Membrane bioenergetics in an organism or community that the file does not name
Subsystem of 504_or_mb1_mdr_rdr_dp_mb2_lib_bz_fix (JorgeAEP/JorgeEspejel_MasterThesis), a genome-scale metabolic model of an organism or community that the file does not name. It holds 4 reactions and 3 genes.
The model file names no subsystems; reactions are grouped by the subsystem or pathway that their identifiers have in BiGG, VMH, KEGG or MetaCyc, so a group may be only a fragment of its pathway.

1. Menaquinol oxidase  71 protons
   2 H+ [cytosol] + Menaquinol 7 [cytosol] + 0.5 O2 [cytosol] => H2O [cytosol] + 2 H+ [extracellular space] + Menaquinone 7 [cytosol]
   Genes: BJFLDI_00380

2. Menauinol oxidase  72 protons
   4 H+ [cytosol] + Menaquinol 7 [cytosol] + 0.5 O2 [cytosol] => H2O [cytosol] + 4 H+ [extracellular space] + Menaquinone 7 [cytosol]
   Genes: BJFLDI_05557

3. FMN reductase  NADPH dependent
   FMN + H+ + Nicotinamide adenine dinucleotide phosphate - reduced => Nicotinamide adenine dinucleotide phosphate + Flavin mononucleotide reduced  (cytosol)

4. Nitrate reductase
   2 H+ [cytosol] + Menaquinol 7 [cytosol] + Nitrate [cytosol] => H2O [cytosol] + 2 H+ [extracellular space] + Menaquinone 7 [cytosol] + Nitrite [cytosol]
   Genes: BJFLDI_01899

Genes: BJFLDI_00380, BJFLDI_05557, BJFLDI_01899